Pathway: Biosynthesis of secondary metabolites - Saccharolobus islandicus M.16.4 (part 2 of 2)
KEGG pathway sid01110
Organism: Saccharolobus islandicus M.16.4 (Prokaryotes > Archaea > Thermoproteota > Saccharolobus)
Projected from a reference pathway through KEGG orthologs, so not all of it need apply to this organism.

[Further reactions]
  L-Methionine <=> S-Adenosyl-L-methionine. Orthophosphate + Diphosphate + S-Adenosyl-L-methionine <=> ATP + L-Methionine + H2O (R00177, EC 2.5.1.6). Catalysed by S-adenosylmethionine synthetase: M164_1943.
  L-Aspartate 4-semialdehyde <=> (2S,4S)-4-Hydroxy-2,3,4,5-tetrahydrodipicolinate. L-Aspartate 4-semialdehyde + Pyruvate <=> (2S,4S)-4-Hydroxy-2,3,4,5-tetrahydrodipicolinate + H2O (R10147, EC 4.3.3.7). Catalysed by 4-hydroxy-tetrahydrodipicolinate synthase: M164_0084, M164_2293.
  3-Methyl-2-oxobutanoic acid <=> 2-Dehydropantoate. 5,10-Methylenetetrahydrofolate + 3-Methyl-2-oxobutanoic acid + H2O <=> Tetrahydrofolate + 2-Dehydropantoate (R01226, EC 2.1.2.11). Catalysed by 3-methyl-2-oxobutanoate hydroxymethyltransferase: M164_0210.
  alpha-Carotene <=> Zeinoxanthin. alpha-Carotene + 2 Reduced ferredoxin + H+ + Oxygen <=> Zeinoxanthin + 2 Oxidized ferredoxin + H2O (R07530, EC 1.14.15.24). Catalysed by beta-carotene 3-hydroxylase: M164_0447.
  Canthaxanthin <=> Phoenicoxanthin. Canthaxanthin + 2 Reduced ferredoxin + H+ + Oxygen <=> Phoenicoxanthin + 2 Oxidized ferredoxin + H2O (R07568, EC 1.14.15.24). Catalysed by beta-carotene 3-hydroxylase: M164_0447.
  Phoenicoxanthin <=> Astaxanthin. Phoenicoxanthin + 2 Reduced ferredoxin + H+ + Oxygen <=> Astaxanthin + 2 Oxidized ferredoxin + H2O (R07572, EC 1.14.15.24). Catalysed by beta-carotene 3-hydroxylase: M164_0447.
  L-Arogenate <=> L-Phenylalanine. L-Arogenate <=> L-Phenylalanine + H2O + CO2 (R00691, EC 4.2.1.51). Catalysed by prephenate dehydratase: M164_1900.
  Acetyl-CoA <=> Malonyl-CoA. ATP + Acetyl-CoA + HCO3- <=> ADP + Orthophosphate + Malonyl-CoA (R00742, EC 6.4.1.2). Catalysed by acetyl-CoA/propionyl-CoA carboxylase: M164_0272; acetyl-CoA/propionyl-CoA carboxylase: M164_0270; biotin carboxyl carrier protein: M164_0271.
  Acetate <=> Acetyl-CoA. ATP + Acetate + CoA <=> AMP + Diphosphate + Acetyl-CoA (R00235, EC 6.2.1.1). Catalysed by acetyl-CoA synthetase: M164_0033, M164_0687, M164_0697, M164_0708, M164_0732, M164_0835, M164_0839, M164_0869, M164_2450.
  Propanoyl-CoA + Acetyl-CoA <=> 2-Methylacetoacetyl-CoA. Propanoyl-CoA + Acetyl-CoA <=> CoA + 2-Methylacetoacetyl-CoA (R00927, EC 2.3.1.16). Catalysed by acetyl-CoA acyltransferase: M164_0305.
  cis-beta-D-Glucosyl-2-hydroxycinnamate <=> cis-2-Hydroxycinnamate. cis-beta-D-Glucosyl-2-hydroxycinnamate + H2O <=> cis-2-Hydroxycinnamate + D-Glucose (R04998, EC 3.2.1.21). Catalysed by beta-glucosidase: M164_2324.
  Malonyl-CoA <=> Dodecanoyl-[acyl-carrier protein]. Malonyl-CoA + Acetyl-CoA <=> Dodecanoyl-[acyl-carrier protein] (R11671). Catalysed by 3-oxoacyl-[acyl-carrier protein] reductase: M164_0086, M164_0100, M164_0308, M164_1233, M164_2250.
  L-Aspartate <=> Oxaloacetate. L-Aspartate + 2-Oxoglutarate <=> Oxaloacetate + L-Glutamate (R00355, EC 2.6.1.1). Catalysed by aspartate aminotransferase: M164_1308.
  Glycerone phosphate <=> sn-Glycerol 1-phosphate. sn-Glycerol 1-phosphate + NAD+ <=> Glycerone phosphate + NADH + H+ (R05679, EC 1.1.1.261). Catalysed by glycerol-1-phosphate dehydrogenase [NAD(P)+]: M164_1374.
  sn-Glycerol 1-phosphate <=> 3-(O-Geranylgeranyl)-sn-glycerol 1-phosphate. Geranylgeranyl diphosphate + sn-Glycerol 1-phosphate <=> Diphosphate + 3-(O-Geranylgeranyl)-sn-glycerol 1-phosphate (R04158, EC 2.5.1.41). Catalysed by phosphoglycerol geranylgeranyltransferase: M164_1886.
  3-(O-Geranylgeranyl)-sn-glycerol 1-phosphate <=> 2,3-Bis-(O-geranylgeranyl)-sn-glycerol 1-phosphate. Geranylgeranyl diphosphate + 3-(O-Geranylgeranyl)-sn-glycerol 1-phosphate <=> Diphosphate + 2,3-Bis-(O-geranylgeranyl)-sn-glycerol 1-phosphate (R04520, EC 2.5.1.42). Catalysed by geranylgeranylglycerol-phosphate geranylgeranyltransferase: M164_1546.
  2,3-Bis-(O-geranylgeranyl)-sn-glycerol 1-phosphate <=> CDP-2,3-bis-(O-geranylgeranyl)-sn-glycerol. CTP + 2,3-Bis-(O-geranylgeranyl)-sn-glycerol 1-phosphate <=> Diphosphate + CDP-2,3-bis-(O-geranylgeranyl)-sn-glycerol (R08966, EC 2.7.7.67). Catalysed by CDP-2,3-bis-(O-geranylgeranyl)-sn-glycerol synthase: M164_1356.
  2,3-Bis-(O-geranylgeranyl)-sn-glycerol 1-phosphate <=> 2,3-Bis-(O-phytanyl)-sn-glycerol 1-phosphate. 2,3-Bis-(O-phytanyl)-sn-glycerol 1-phosphate + 8 NAD+ <=> 2,3-Bis-(O-geranylgeranyl)-sn-glycerol 1-phosphate + 8 NADH + 8 H+ (R10325, EC 1.3.1.101). Catalysed by digeranylgeranylglycerophospholipid reductase: M164_0170.
  2,3-Bis-(O-geranylgeranyl)-sn-glycerol 1-phosphate <=> 2,3-Bis-(O-phytanyl)-sn-glycerol 1-phosphate. 2,3-Bis-(O-phytanyl)-sn-glycerol 1-phosphate + 8 NADP+ <=> 2,3-Bis-(O-geranylgeranyl)-sn-glycerol 1-phosphate + 8 NADPH + 8 H+ (R10326, EC 1.3.1.101). Catalysed by digeranylgeranylglycerophospholipid reductase: M164_0170.
  2,3-Bis-(O-geranylgeranyl)-sn-glycerol 1-phosphate <=> 2,3-Bis-(O-phytanyl)-sn-glycerol 1-phosphate. 2,3-Bis-(O-phytanyl)-sn-glycerol 1-phosphate + Acceptor <=> 2,3-Bis-(O-geranylgeranyl)-sn-glycerol 1-phosphate + Reduced acceptor (R10331, EC 1.3.7.11). Catalysed by digeranylgeranylglycerophospholipid reductase: M164_0170.
  Glycerone phosphate <=> sn-Glycerol 1-phosphate. sn-Glycerol 1-phosphate + NADP+ <=> Glycerone phosphate + NADPH + H+ (R05680, EC 1.1.1.261). Catalysed by glycerol-1-phosphate dehydrogenase [NAD(P)+]: M164_1374.
  Pyruvate <=> Phosphoenolpyruvate. ATP + Pyruvate + H2O <=> AMP + Phosphoenolpyruvate + Orthophosphate (R00199, EC 2.7.9.2). Catalysed by pyruvate, water dikinase: M164_1318.
  Pyruvate <=> Phosphoenolpyruvate. ATP + Pyruvate <=> ADP + Phosphoenolpyruvate (R00200, EC 2.7.1.40). Catalysed by pyruvate kinase: M164_1226.
  Pyruvate <=> Acetyl-CoA. Pyruvate + CoA + NAD+ <=> Acetyl-CoA + CO2 + NADH + H+ (R00209, EC 1.2.1.104). Catalysed by dihydrolipoyl dehydrogenase: M164_0857, M164_1095, M164_2728; pyruvate dehydrogenase E2 component (dihydrolipoyllysine-residue acetyltransferase): M164_0861.
  Pyruvate <=> Acetyl-CoA. 2 Reduced ferredoxin + Acetyl-CoA + CO2 + 2 H+ <=> 2 Oxidized ferredoxin + Pyruvate + CoA (R01196, EC 1.2.7.1, 1.2.7.11). Catalysed by pyruvate ferredoxin oxidoreductase alpha subunit: M164_0365, M164_2552; pyruvate ferredoxin oxidoreductase beta subunit: M164_0364, M164_0395, M164_2553; pyruvate ferredoxin oxidoreductase delta subunit: M164_0397, M164_2551, M164_2843; pyruvate ferredoxin oxidoreductase gamma subunit: M164_0398, M164_2550; 2-oxoglutarate/2-oxoacid ferredoxin oxidoreductase subunit alpha: M164_2479; 2-oxoglutarate/2-oxoacid ferredoxin oxidoreductase subunit beta: M164_2478.
  Oxaloacetate <=> Phosphoenolpyruvate. GTP + Oxaloacetate <=> GDP + Phosphoenolpyruvate + CO2 (R00431, EC 4.1.1.32). Catalysed by phosphoenolpyruvate carboxykinase (GTP): M164_0433.
  Oxaloacetate <=> Phosphoenolpyruvate. ITP + Oxaloacetate <=> IDP + Phosphoenolpyruvate + CO2 (R00726, EC 4.1.1.32). Catalysed by phosphoenolpyruvate carboxykinase (GTP): M164_0433.
  4-Coumarate <=> 4-Hydroxystyrene. 4-Coumarate <=> 4-Hydroxystyrene + CO2 (R02952, EC 4.1.1.102). Catalysed by flavin prenyltransferase: M164_1716.
  L-Tyrosine <=> 3-(4-Hydroxyphenyl)pyruvate. L-Tyrosine + 2-Oxoglutarate <=> 3-(4-Hydroxyphenyl)pyruvate + L-Glutamate (R00734, EC 2.6.1.1, 2.6.1.9). Catalysed by aspartate aminotransferase: M164_1308; histidinol-phosphate aminotransferase: M164_1537, M164_1704.
  Geranylgeranyl diphosphate <=> all-trans-Hexaprenyl diphosphate. Geranylgeranyl diphosphate + 2 Isopentenyl diphosphate <=> all-trans-Hexaprenyl diphosphate + 2 Diphosphate (R09246, EC 2.5.1.82). Catalysed by hexaprenyl diphosphate synthase: M164_0161.
  Menaquinone <=> Menaquinol. Menaquinone + H+ + NADH <=> Menaquinol + NAD+ (R02964, EC 1.6.5.2). Catalysed by NAD(P)H dehydrogenase (quinone): M164_2216.
  Phylloquinol <=> Phylloquinone. Phylloquinone + NADH + H+ <=> Phylloquinol + NAD+ (R03816, EC 1.6.5.2). Catalysed by NAD(P)H dehydrogenase (quinone): M164_2216.
  2-Oxoglutarate <=> Succinyl-CoA. 2 Reduced ferredoxin + Succinyl-CoA + CO2 + 2 H+ <=> 2 Oxidized ferredoxin + 2-Oxoglutarate + CoA (R01197, EC 1.2.7.11, 1.2.7.3). Catalysed by 2-oxoglutarate/2-oxoacid ferredoxin oxidoreductase subunit alpha: M164_2479; 2-oxoglutarate/2-oxoacid ferredoxin oxidoreductase subunit beta: M164_2478.
  2-Oxoglutarate <=> Succinyl-CoA. 2-Oxoglutarate + CoA + NAD+ <=> Succinyl-CoA + CO2 + NADH + H+ (R08549, EC 1.2.1.105). Catalysed by dihydrolipoyl dehydrogenase: M164_0857, M164_1095, M164_2728.
  Heme <=> Heme O. Heme + H2O + trans,trans-Farnesyl diphosphate <=> Heme O + Diphosphate (R07411, EC 2.5.1.141). Catalysed by heme o synthase: M164_1477.
  3-Phospho-D-glycerate <=> 3-Phospho-D-glyceroyl phosphate. ATP + 3-Phospho-D-glycerate <=> ADP + 3-Phospho-D-glyceroyl phosphate (R01512, EC 2.7.2.3). Catalysed by phosphoglycerate kinase: M164_1577.
  3-Phospho-D-glycerate <=> 3-Phosphonooxypyruvate. 3-Phospho-D-glycerate + NAD+ <=> 3-Phosphonooxypyruvate + NADH + H+ (R01513, EC 1.1.1.95). Catalysed by D-3-phosphoglycerate dehydrogenase / 2-oxoglutarate reductase: M164_1299.
  L-Serine <=> Pyruvate. L-Serine <=> Pyruvate + Ammonia (R00220, EC 4.3.1.19). Catalysed by threonine dehydratase: M164_1899.
  2-(2'-Methylthio)ethylmalic acid <=> 3-(2'-Methylthio)ethylmalic acid (R08620, EC 4.2.1.170). Catalysed by 3-isopropylmalate/(R)-2-methylmalate dehydratase large subunit: M164_0277.
  L-Homocysteine <=> L-Methionine. 5-Methyltetrahydropteroyltri-L-glutamate + L-Homocysteine <=> Tetrahydropteroyltri-L-glutamate + L-Methionine (R04405, EC 2.1.1.14). Catalysed by 5-methyltetrahydropteroyltriglutamate--homocysteine methyltransferase: M164_1743, M164_1744.
  D-Glycerate <=> 2-Phospho-D-glycerate. D-Glycerate + ATP <=> 2-Phospho-D-glycerate + ADP (R08572, EC 2.7.1.165). Catalysed by glycerate 2-kinase: M164_1468.
  2-Phospho-D-glycerate <=> Phosphoenolpyruvate. 2-Phospho-D-glycerate <=> Phosphoenolpyruvate + H2O (R00658, EC 4.2.1.11). Catalysed by enolase 1/2/3: M164_1291.
  2-Phospho-D-glycerate <=> 3-Phospho-D-glycerate (R01518, EC 5.4.2.11, 5.4.2.12). Catalysed by 2,3-bisphosphoglycerate-dependent phosphoglycerate mutase: M164_0053; 2,3-bisphosphoglycerate-independent phosphoglycerate mutase: M164_1734.
  Ammonia <=> L-Glutamine. L-Glutamine + H2O <=> L-Glutamate + Ammonia (R00256, EC 3.5.1.2, 6.3.5.5). Catalysed by carbamoyl-phosphate synthase large subunit: M164_1490; carbamoyl-phosphate synthase small subunit: M164_1491; phosphoribosylformylglycinamidine synthase subunit PurQ / glutaminase: M164_1501.
  L-Proline <=> (S)-1-Pyrroline-5-carboxylate. L-Proline + NAD+ <=> (S)-1-Pyrroline-5-carboxylate + NADH + H+ (R01248, EC 1.5.1.2). Catalysed by pyrroline-5-carboxylate reductase: M164_1659.
  L-Proline <=> (S)-1-Pyrroline-5-carboxylate. L-Proline + NADP+ <=> (S)-1-Pyrroline-5-carboxylate + NADPH + H+ (R01251, EC 1.5.1.2). Catalysed by pyrroline-5-carboxylate reductase: M164_1659.
  ATP + Glycerol <=> ADP + sn-Glycerol 3-phosphate (R00847, EC 2.7.1.30). Catalysed by glycerol kinase: M164_0539.
  ADP <=> ATP. ATP + H2O <=> ADP + Orthophosphate (R00086, EC 3.6.1.15). Catalysed by nucleoside-triphosphatase: M164_2769.
  ADP <=> ATP. ATP + NDP <=> ADP + Nucleoside triphosphate (R00331, EC 2.7.4.6). Catalysed by nucleoside-diphosphate kinase: M164_1915.
  S-Adenosylmethioninamine + Putrescine <=> Spermidine. S-Adenosylmethioninamine + Putrescine <=> 5'-Methylthioadenosine + Spermidine (R01920, EC 2.5.1.16). Catalysed by spermidine synthase: M164_1378.
  sn-Glycerol 3-phosphate <=> Glycerone phosphate. sn-Glycerol 3-phosphate + FAD <=> Glycerone phosphate + FADH2 (R00848, EC 1.1.5.3). Catalysed by glycerol-3-phosphate dehydrogenase: M164_0335; glycerol-3-phosphate dehydrogenase subunit C: M164_2654.
  2-Polyprenyl-6-methoxy-1,4-benzoquinone <=> 2-Polyprenyl-3-methyl-6-methoxy-1,4-benzoquinone. 2-Polyprenyl-6-methoxy-1,4-benzoquinone + S-Adenosyl-L-methionine <=> 2-Polyprenyl-3-methyl-6-methoxy-1,4-benzoquinone + S-Adenosyl-L-homocysteine (R08774). Catalysed by demethylmenaquinone methyltransferase / 2-methoxy-6-polyprenyl-1,4-benzoquinol methylase: M164_0780.
  D-Fructose 1,6-bisphosphate <=> Glycerone phosphate + D-Glyceraldehyde 3-phosphate (R01068, EC 4.1.2.13). Catalysed by fructose 1,6-bisphosphate aldolase/phosphatase: M164_1862; fructose-bisphosphate aldolase, class I: M164_2142.
  D-Glyceraldehyde 3-phosphate <=> Glycerone phosphate (R01015, EC 5.3.1.1). Catalysed by triosephosphate isomerase (TIM): M164_2703.
  D-Glyceraldehyde 3-phosphate <=> 3-Phospho-D-glyceroyl phosphate. D-Glyceraldehyde 3-phosphate + Orthophosphate + NAD+ <=> 3-Phospho-D-glyceroyl phosphate + NADH + H+ (R01061, EC 1.2.1.59). Catalysed by glyceraldehyde-3-phosphate dehydrogenase (NAD(P)+) (phosphorylating): M164_1578.
  D-Glyceraldehyde 3-phosphate <=> 3-Phospho-D-glyceroyl phosphate. D-Glyceraldehyde 3-phosphate + Orthophosphate + NADP+ <=> 3-Phospho-D-glyceroyl phosphate + NADPH + H+ (R01063, EC 1.2.1.59). Catalysed by glyceraldehyde-3-phosphate dehydrogenase (NAD(P)+) (phosphorylating): M164_1578.
  D-Glyceraldehyde 3-phosphate + D-Fructose 6-phosphate <=> D-Erythrose 4-phosphate + D-Xylulose 5-phosphate. D-Fructose 6-phosphate + D-Glyceraldehyde 3-phosphate <=> D-Erythrose 4-phosphate + D-Xylulose 5-phosphate (R01067, EC 2.2.1.1). Catalysed by transketolase: M164_1848, M164_1849.
  D-Glyceraldehyde 3-phosphate + Sedoheptulose 7-phosphate <=> D-Xylulose 5-phosphate + D-Ribose 5-phosphate. Sedoheptulose 7-phosphate + D-Glyceraldehyde 3-phosphate <=> D-Ribose 5-phosphate + D-Xylulose 5-phosphate (R01641, EC 2.2.1.1). Catalysed by transketolase: M164_1848, M164_1849.
  D-Ribose 5-phosphate <=> 5-Phospho-alpha-D-ribose 1-diphosphate. ATP + D-Ribose 5-phosphate <=> AMP + 5-Phospho-alpha-D-ribose 1-diphosphate (R01049, EC 2.7.6.1). Catalysed by ribose-phosphate pyrophosphokinase: M164_1165.
  D-Ribose 5-phosphate <=> D-Ribulose 5-phosphate (R01056, EC 5.3.1.6). Catalysed by ribose 5-phosphate isomerase A: M164_1228.
  D-Fructose 6-phosphate <=> D-Fructose 1,6-bisphosphate. D-Fructose 1,6-bisphosphate + H2O <=> D-Fructose 6-phosphate + Orthophosphate (R00762, EC 3.1.3.11). Catalysed by fructose 1,6-bisphosphate aldolase/phosphatase: M164_1862.
  L-2-Aminoadipate <=> 2-Oxoadipate. L-2-Aminoadipate + 2-Oxoglutarate <=> 2-Oxoadipate + L-Glutamate (R01939, EC 2.6.1.39). Catalysed by 2-aminoadipate transaminase: M164_2027.
  2-Oxoadipate <=> Glutaryl-CoA. 2-Oxoadipate + CoA + NAD+ <=> Glutaryl-CoA + CO2 + NADH + H+ (R01933, EC 1.2.1.-). Catalysed by dihydrolipoyl dehydrogenase: M164_0857, M164_1095, M164_2728.
  Indole <=> L-Tryptophan. L-Serine + Indole <=> L-Tryptophan + H2O (R00674, EC 4.2.1.20). Catalysed by tryptophan synthase alpha chain: M164_1314; tryptophan synthase beta chain: M164_1077, M164_1315.
  S-Adenosyl-L-methionine <=> S-Adenosylmethioninamine. S-Adenosyl-L-methionine + H+ <=> S-Adenosylmethioninamine + CO2 (R00178, EC 4.1.1.50). Catalysed by S-adenosylmethionine decarboxylase: M164_1543, M164_1585.
  L-Arginine <=> L-Citrulline. L-Arginine + H2O <=> L-Citrulline + Ammonia (R00552, EC 3.5.3.6). Catalysed by arginine deiminase: M164_1075.
  Agmatine <=> Putrescine. Agmatine + H2O <=> Putrescine + Urea (R01157, EC 3.5.3.11). Catalysed by agmatinase: M164_1709, M164_2576.
  Propanoyl-CoA <=> (S)-Methylmalonyl-CoA. ATP + Propanoyl-CoA + HCO3- <=> ADP + Orthophosphate + (S)-Methylmalonyl-CoA (R01859, EC 6.4.1.3). Catalysed by acetyl-CoA/propionyl-CoA carboxylase: M164_0272; acetyl-CoA/propionyl-CoA carboxylase: M164_0270; biotin carboxyl carrier protein: M164_0271.
  Prephenate <=> 3-(4-Hydroxyphenyl)pyruvate. Prephenate + NAD+ <=> 3-(4-Hydroxyphenyl)pyruvate + CO2 + NADH + H+ (R01728, EC 1.3.1.12). Catalysed by chorismate mutase / prephenate dehydrogenase: M164_1847.
  Isocitrate <=> Oxalosuccinate. Isocitrate + NADP+ <=> Oxalosuccinate + NADPH + H+ (R01899, EC 1.1.1.42). Catalysed by isocitrate dehydrogenase: M164_2781.
  Oxalosuccinate <=> 2-Oxoglutarate. Oxalosuccinate <=> 2-Oxoglutarate + CO2 (R00268, EC 1.1.1.42). Catalysed by isocitrate dehydrogenase: M164_2781.
  (S)-Malate <=> Fumarate. (S)-Malate <=> Fumarate + H2O (R01082, EC 4.2.1.2). Catalysed by fumarate hydratase, class II: M164_1136.
  D-Glucose 1-phosphate <=> alpha-D-Glucose 6-phosphate (R00959, EC 5.4.2.2). Catalysed by phosphomannomutase / phosphoglucomutase: M164_1935.
  alpha-D-Glucose 6-phosphate <=> beta-D-Glucose 6-phosphate (R02739, EC 5.3.1.9). Catalysed by glucose/mannose-6-phosphate isomerase: M164_0092.
  alpha-D-Glucose 6-phosphate <=> beta-D-Fructose 6-phosphate (R02740, EC 5.3.1.9). Catalysed by glucose/mannose-6-phosphate isomerase: M164_0092.
  alpha-D-Glucose 6-phosphate <=> D-Fructose 6-phosphate (R13199, EC 5.3.1.9). Catalysed by glucose/mannose-6-phosphate isomerase: M164_0092.
  D-Glucose 1-phosphate <=> D-Glucose 6-phosphate (R08639, EC 5.4.2.2). Catalysed by phosphomannomutase / phosphoglucomutase: M164_1935.
  D-Glucose <=> D-Glucono-1,5-lactone. D-Glucose + NADP+ <=> D-Glucono-1,5-lactone + NADPH + H+ (R07147, EC 1.1.1.359). Catalysed by aldose 1-dehydrogenase [NAD(P)+]: M164_2160, M164_2317, M164_2360.
  D-Glucose 6-phosphate <=> D-Fructose 6-phosphate (R00771, EC 5.3.1.9). Catalysed by glucose/mannose-6-phosphate isomerase: M164_0092.
  D-Glucose 6-phosphate <=> 1D-myo-Inositol 3-phosphate (R07324, EC 5.5.1.4). Catalysed by myo-inositol-1-phosphate synthase: M164_1317, M164_1818.
  1D-myo-Inositol 3-phosphate <=> myo-Inositol. 1D-myo-Inositol 3-phosphate + H2O <=> myo-Inositol + Orthophosphate (R01187, EC 3.1.3.25). Catalysed by myo-inositol-1(or 4)-monophosphatase: M164_0229.
  Starch <=> D-Glucose 1-phosphate. Starch + Orthophosphate <=> Amylose + D-Glucose 1-phosphate (R02111, EC 2.4.1.1). Catalysed by glycogen phosphorylase: M164_0434.
  Starch <=> Maltose + Dextrin. Starch <=> Dextrin + Maltose (R02112, EC 3.2.1.1). Catalysed by alpha-amylase: M164_1215.
  Maltodextrin <=> Maltose. Maltodextrin + H2O <=> Maltose (R11262, EC 3.2.1.1). Catalysed by alpha-amylase: M164_1215.
  O-Succinyl-L-homoserine <=> Succinate + L-Cystathionine. O-Succinyl-L-homoserine + L-Cysteine <=> L-Cystathionine + Succinate (R03260, EC 2.5.1.48). Catalysed by cystathionine gamma-synthase: M164_0184.
  Succinate <=> Succinyl-CoA. ATP + Succinate + CoA <=> ADP + Orthophosphate + Succinyl-CoA (R00405, EC 6.2.1.5). Catalysed by succinyl-CoA synthetase alpha subunit: M164_0294; succinyl-CoA synthetase beta subunit: M164_0293.
  Succinate <=> Fumarate. Quinone + Succinate <=> Hydroquinone + Fumarate (R02164, EC 1.3.5.1). Catalysed by succinate dehydrogenase flavoprotein subunit: M164_0174; succinate dehydrogenase iron-sulfur subunit: M164_0175; succinate dehydrogenase cytochrome b subunit: M164_0176; succinate dehydrogenase subunit D: M164_0177.
  L-Threonine <=> 2-Oxobutanoate. L-Threonine <=> 2-Oxobutanoate + Ammonia (R00996, EC 4.3.1.19). Catalysed by threonine dehydratase: M164_1899.
  Links Echinenone and 3'-Hydroxyechinenone. Echinenone + 2 Reduced ferredoxin + H+ + Oxygen <=> 3'-Hydroxyechinenone + 2 Oxidized ferredoxin + H2O (R07561, EC 1.14.15.24). Catalysed by beta-carotene 3-hydroxylase: M164_0447.
  Links 3'-Hydroxyechinenone and Adonixanthin. 3'-Hydroxyechinenone + 2 Reduced ferredoxin + H+ + Oxygen <=> Adonixanthin + 2 Oxidized ferredoxin + H2O (R07569, EC 1.14.15.24). Catalysed by beta-carotene 3-hydroxylase: M164_0447.
  Echinenone <=> 3-Hydroxyechinenone. Echinenone + 2 Reduced ferredoxin + H+ + Oxygen <=> 3-Hydroxyechinenone + 2 Oxidized ferredoxin + H2O (R07562, EC 1.14.15.24). Catalysed by beta-carotene 3-hydroxylase: M164_0447.
  3-Hydroxyechinenone <=> Adonixanthin. 3-Hydroxyechinenone + 2 Reduced ferredoxin + H+ + Oxygen <=> Adonixanthin + 2 Oxidized ferredoxin + H2O (R07570, EC 1.14.15.24). Catalysed by beta-carotene 3-hydroxylase: M164_0447.
  Penicillin <=> 6-Aminopenicillanate. Penicillin + H2O <=> Carboxylate + 6-Aminopenicillanate (R02170, EC 3.5.1.11). Catalysed by penicillin G amidase: M164_1038.
  Aminofructose 6-phosphate <=> Iminoerythrose 4-phosphate. Aminofructose 6-phosphate + D-Ribose 5-phosphate <=> Iminoerythrose 4-phosphate + Sedoheptulose 7-phosphate (R06590, EC 2.2.1.1). Catalysed by transketolase: M164_1848, M164_1849.
  AMP <=> ADP. ATP + AMP <=> 2 ADP (R00127, EC 2.7.4.3). Catalysed by adenylate kinase: M164_1438; adenylate kinase: M164_1691.
  L-Asparagine <=> L-Aspartate. L-Asparagine + H2O <=> L-Aspartate + Ammonia (R00485, EC 3.5.1.1). Catalysed by L-asparaginase / beta-aspartyl-peptidase: M164_0166.
  Sulfate <=> Adenylyl sulfate. ATP + Sulfate <=> Diphosphate + Adenylyl sulfate (R00529, EC 2.7.7.4). Catalysed by sulfate adenylyltransferase: M164_2422.
  Ethanol <=> Acetaldehyde. Ethanol + NAD+ <=> Acetaldehyde + NADH + H+ (R00754, EC 1.1.1.1). Catalysed by alcohol dehydrogenase: M164_0412; alcohol dehydrogenase, propanol-preferring: M164_0309, M164_0432, M164_0866.
  5-Phosphoribosylamine <=> 5-Phospho-alpha-D-ribose 1-diphosphate. 5-Phosphoribosylamine + Diphosphate + L-Glutamate <=> L-Glutamine + 5-Phospho-alpha-D-ribose 1-diphosphate + H2O (R01072, EC 2.4.2.14). Catalysed by amidophosphoribosyltransferase: M164_1498, M164_1499.
  Butanoyl-CoA <=> Crotonoyl-CoA. Butanoyl-CoA + FAD <=> FADH2 + Crotonoyl-CoA (R01175, EC 1.3.8.7). Catalysed by acyl-CoA dehydrogenase: M164_2223.
  alpha-D-Glucose <=> beta-D-Glucose (R01602, EC 5.1.3.3). Catalysed by aldose 1-epimerase: M164_2561.
  Bilirubin beta-diglucuronide <=> D-Urobilinogen. Bilirubin beta-diglucuronide + 2 H2O + 3 Reduced acceptor <=> D-Urobilinogen + 2 D-Glucuronate + 3 Acceptor (R04979, EC 3.2.1.31). Catalysed by beta-glucuronidase: M164_2321.
  Prunasin <=> Mandelonitrile. Prunasin + H2O <=> Mandelonitrile + D-Glucose (R02558, EC 3.2.1.21). Catalysed by beta-glucosidase: M164_2324.
  Prunasin <=> Amygdalin. Prunasin + D-Glucose <=> Amygdalin + H2O (R02985, EC 3.2.1.21). Catalysed by beta-glucosidase: M164_2324.
  (S)-3-Hydroxybutanoyl-CoA <=> Crotonoyl-CoA. (S)-3-Hydroxybutanoyl-CoA <=> Crotonoyl-CoA + H2O (R03026, EC 4.2.1.17). Catalysed by enoyl-CoA hydratase: M164_2673.
  (S)-2-Methylbutanoyl-CoA <=> 2-Methylbut-2-enoyl-CoA. (S)-2-Methylbutanoyl-CoA + Acceptor <=> 2-Methylbut-2-enoyl-CoA + Reduced acceptor (R03172, EC 1.3.8.7). Catalysed by acyl-CoA dehydrogenase: M164_2223.
  5-Phosphoribosylamine <=> 5'-Phosphoribosylglycinamide. ATP + 5-Phosphoribosylamine + Glycine <=> ADP + Orthophosphate + 5'-Phosphoribosylglycinamide (R04144, EC 6.3.4.13). Catalysed by phosphoribosylamine---glycine ligase: M164_1497.
  5'-Phosphoribosyl-N-formylglycinamide <=> 2-(Formamido)-N1-(5'-phosphoribosyl)acetamidine. ATP + 5'-Phosphoribosyl-N-formylglycinamide + L-Glutamine + H2O <=> ADP + Orthophosphate + 2-(Formamido)-N1-(5'-phosphoribosyl)acetamidine + L-Glutamate (R04463, EC 6.3.5.3). Catalysed by phosphoribosylformylglycinamidine synthase subunit PurS: M164_1502; phosphoribosylformylglycinamidine synthase subunit PurQ / glutaminase: M164_1501; phosphoribosylformylglycinamidine synthase subunit PurL: M164_1500.
  2-(Formamido)-N1-(5'-phosphoribosyl)acetamidine <=> Aminoimidazole ribotide. ATP + 2-(Formamido)-N1-(5'-phosphoribosyl)acetamidine <=> ADP + Orthophosphate + Aminoimidazole ribotide (R04208, EC 6.3.3.1). Catalysed by phosphoribosylformylglycinamidine cyclo-ligase: M164_1496.
  Aminoimidazole ribotide <=> 5-Carboxyamino-1-(5-phospho-D-ribosyl)imidazole. ATP + Aminoimidazole ribotide + HCO3- <=> ADP + Orthophosphate + 5-Carboxyamino-1-(5-phospho-D-ribosyl)imidazole (R07404, EC 6.3.4.18). Catalysed by 5-(carboxyamino)imidazole ribonucleotide synthase: M164_1143.
  5-Carboxyamino-1-(5-phospho-D-ribosyl)imidazole <=> 1-(5-Phospho-D-ribosyl)-5-amino-4-imidazolecarboxylate (R07405, EC 5.4.99.18). Catalysed by 5-(carboxyamino)imidazole ribonucleotide mutase: M164_1144.
  1-(5-Phospho-D-ribosyl)-5-amino-4-imidazolecarboxylate <=> 1-(5'-Phosphoribosyl)-5-amino-4-(N-succinocarboxamide)-imidazole. ATP + 1-(5-Phospho-D-ribosyl)-5-amino-4-imidazolecarboxylate + L-Aspartate <=> ADP + Orthophosphate + 1-(5'-Phosphoribosyl)-5-amino-4-(N-succinocarboxamide)-imidazole (R04591, EC 6.3.2.6). Catalysed by phosphoribosylaminoimidazole-succinocarboxamide synthase: M164_1503.
  1-(5'-Phosphoribosyl)-5-amino-4-(N-succinocarboxamide)-imidazole <=> 1-(5'-Phosphoribosyl)-5-amino-4-imidazolecarboxamide. 1-(5'-Phosphoribosyl)-5-amino-4-(N-succinocarboxamide)-imidazole <=> Fumarate + 1-(5'-Phosphoribosyl)-5-amino-4-imidazolecarboxamide (R04559, EC 4.3.2.2). Catalysed by adenylosuccinate lyase: M164_1906.
  1-(5'-Phosphoribosyl)-5-amino-4-imidazolecarboxamide <=> 1-(5'-Phosphoribosyl)-5-formamido-4-imidazolecarboxamide. Formate + ATP + 1-(5'-Phosphoribosyl)-5-amino-4-imidazolecarboxamide <=> ADP + Orthophosphate + 1-(5'-Phosphoribosyl)-5-formamido-4-imidazolecarboxamide (R06975, EC 6.3.4.23). Catalysed by 5-formaminoimidazole-4-carboxamide-1-(beta)-D-ribofuranosyl 5'-monophosphate synthetase: M164_1904, M164_1905.
  5'-Phosphoribosylglycinamide <=> 5'-Phosphoribosyl-N-formylglycinamide. Formate + ATP + 5'-Phosphoribosylglycinamide <=> ADP + Orthophosphate + 5'-Phosphoribosyl-N-formylglycinamide (R06974, EC 6.3.1.21). Catalysed by phosphoribosylglycinamide formyltransferase 2: M164_2094.
  (2S,3S)-3-Hydroxy-2-methylbutanoyl-CoA <=> 2-Methylbut-2-enoyl-CoA. (2S,3S)-3-Hydroxy-2-methylbutanoyl-CoA <=> 2-Methylbut-2-enoyl-CoA + H2O (R04204, EC 4.2.1.17). Catalysed by enoyl-CoA hydratase: M164_2673.
  2-Octaprenyl-6-methoxy-1,4-benzoquinone <=> 2-Octaprenyl-3-methyl-6-methoxy-1,4-benzoquinone. 2-Octaprenyl-6-methoxy-1,4-benzoquinone + S-Adenosyl-L-methionine <=> 2-Octaprenyl-3-methyl-6-methoxy-1,4-benzoquinone + S-Adenosyl-L-homocysteine (R04990). Catalysed by demethylmenaquinone methyltransferase / 2-methoxy-6-polyprenyl-1,4-benzoquinol methylase: M164_0780.
  UDP-glucose <=> D-Glucose 1-phosphate. UTP + D-Glucose 1-phosphate <=> Diphosphate + UDP-glucose (R00289, EC 2.7.7.9). Catalysed by UTP--glucose-1-phosphate uridylyltransferase: M164_0669.
  Sucrose <=> D-Fructose. Sucrose + H2O <=> D-Fructose + D-Glucose (R00801, EC 3.2.1.20). Catalysed by alpha-glucosidase: M164_2309.
  Links UDP-glucose and UDP-6-sulfoquinovose. UDP-glucose + Sulfite <=> UDP-6-sulfoquinovose + H2O (R05775, EC 3.13.1.1). Catalysed by UDP-sulfoquinovose synthase: M164_2711.
  Prephytoene diphosphate <=> all-trans-Phytoene + Diphosphate (R07270, EC 2.5.1.32). Catalysed by 15-cis-phytoene synthase: M164_0446.
  Enzyme N6-(dihydrolipoyl)lysine + NAD+ <=> Enzyme N6-(lipoyl)lysine + NADH + H+ (R07618, EC 1.8.1.4). Catalysed by dihydrolipoyl dehydrogenase: M164_0857, M164_1095, M164_2728.

[Other genes on the map]
  M164_1989: acetylglutamate kinase [K05828; EC 2.7.2.17, 2.7.2.19]
  M164_1990: N-acetyl-gamma-glutamyl-phosphate reductase [K05829; EC 1.2.1.103, 1.2.1.106]
  M164_1985: acetylornithine and succinylornithineamino transferase [K05830; EC 2.6.1.118, 2.6.1.124]

[Modules complete in this genome]
  Tryptophan biosynthesis, chorismate => tryptophan (M00023)
  C10-C20 isoprenoid biosynthesis, bacteria (M00364)
  C10-C20 isoprenoid biosynthesis, archaea (M00365)
  Glyoxylate cycle (M00012)
  Threonine biosynthesis, aspartate => homoserine => threonine (M00018)
  C5 isoprenoid biosynthesis, mevalonate pathway (M00095)
  Lycopene biosynthesis, geranylgeranyl-PP => lycopene (M00097)
  Leucine biosynthesis, 2-oxoisovalerate => 2-oxoisocaproate (M00432)
  dTDP-L-Rha biosynthesis, Glc-1P => dTDP-L-Rha (M00793)

[Related pathways]
  Glycolysis / Gluconeogenesis; Citrate cycle (TCA cycle); Pentose phosphate pathway; Ascorbate and aldarate metabolism; Ubiquinone and other terpenoid-quinone biosynthesis; Arginine biosynthesis; Purine metabolism; Alanine, aspartate and glutamate metabolism; Glycine, serine and threonine metabolism; Monobactam biosynthesis; Cysteine and methionine metabolism; Valine, leucine and isoleucine degradation; Valine, leucine and isoleucine biosynthesis; Lysine biosynthesis; Histidine metabolism; Tryptophan metabolism; Phenylalanine, tyrosine and tryptophan biosynthesis; Novobiocin biosynthesis; Cyanoamino acid metabolism; Starch and sucrose metabolism; Streptomycin biosynthesis; Polyketide sugar unit biosynthesis; Acarbose and validamycin biosynthesis; Glycerophospholipid metabolism; alpha-Linolenic acid metabolism; Glyoxylate and dicarboxylate metabolism; Butanoate metabolism; Riboflavin metabolism; Pantothenate and CoA biosynthesis; Porphyrin metabolism; Terpenoid backbone biosynthesis; Carotenoid biosynthesis
